Purine and Pyrimidine Biosynthesis in Pseudomonas putida KT2440
Subsystem of m9-EX_ttdca_e:3.19-myristic_acidContext_Model (extrevaro/e-merlin), a genome-scale metabolic model of Pseudomonas putida KT2440. It holds 23 reactions and 20 genes.
The model file names no subsystems; reactions are grouped by the subsystem or pathway that their identifiers have in BiGG, VMH, KEGG or MetaCyc, so a group may be only a fragment of its pathway.

1. Aspartate carbamoyltransferase, EC 2.1.3.2
   L-Aspartate + Carbamoyl phosphate => N-Carbamoyl-L-aspartate + H+ + Phosphate  (cytosol)
   Genes: PP_4998 and PP_4999

2. Dihydroorotase, EC 3.5.2.3
   (S)-Dihydroorotate + H2O <=> N-Carbamoyl-L-aspartate + H+  (cytosol)
   Genes: PP_1086

3. CTP synthase (glutamine), EC 6.3.4.2
   ATP C10H12N5O13P3 + L-Glutamine + H2O + UTP C9H11N2O15P3 => ADP C10H12N5O10P2 + CTP C9H12N3O14P3 + L-Glutamate + 2 H+ + Phosphate  (cytosol)
   Genes: PP_1610

4. Dihydoorotic acid dehydrogenase (quinone8)
   (S)-Dihydroorotate + Ubiquinone-8 => Orotate C5H3N2O4 + Ubiquinol-8  (cytosol)
   Genes: PP_2095

5. Orotate phosphoribosyltransferase, EC 2.4.2.10
   Orotidine 5'-phosphate + Diphosphate <=> Orotate C5H3N2O4 + 5-Phospho-alpha-D-ribose 1-diphosphate  (cytosol)
   Genes: PP_5291

6. Glutamine phosphoribosyldiphosphate amidotransferase, EC 2.4.2.14
   L-Glutamine + H2O + 5-Phospho-alpha-D-ribose 1-diphosphate => L-Glutamate + Diphosphate + 5-Phospho-beta-D-ribosylamine  (cytosol)
   Genes: PP_2000

7. Phosphoribosylglycinamide formyltransferase, EC 2.1.2.2
   10-Formyltetrahydrofolate + N1-(5-Phospho-D-ribosyl)glycinamide <=> N2-Formyl-N1-(5-phospho-D-ribosyl)glycinamide + H+ + 5,6,7,8-Tetrahydrofolate  (cytosol)
   Genes: PP_1664

8. Phosphoribosylformylglycinamidine synthase, EC 6.3.5.3
   ATP C10H12N5O13P3 + N2-Formyl-N1-(5-phospho-D-ribosyl)glycinamide + L-Glutamine + H2O => ADP C10H12N5O10P2 + 2-(Formamido)-N1-(5-phospho-D-ribosyl)acetamidine + L-Glutamate + H+ + Phosphate  (cytosol)
   Genes: PP_1037

9. Phosphoribosylaminoimidazole synthase, EC 6.3.3.1
   ATP C10H12N5O13P3 + 2-(Formamido)-N1-(5-phospho-D-ribosyl)acetamidine => ADP C10H12N5O10P2 + 5-amino-1-(5-phospho-D-ribosyl)imidazole + 2 H+ + Phosphate  (cytosol)
   Genes: PP_1665

10. Phosphoribosylaminoimidazole carboxylase, EC 6.3.4.18
   5-amino-1-(5-phospho-D-ribosyl)imidazole + ATP C10H12N5O13P3 + Bicarbonate => 5-phosphoribosyl-5-carboxyaminoimidazole + ADP C10H12N5O10P2 + H+ + Phosphate  (cytosol)
   Genes: PP_5335

11. Phosphoribosylaminoimidazole carboxylase (mutase rxn), EC 5.4.99.18
   5-amino-1-(5-phospho-D-ribosyl)imidazole-4-carboxylate <=> 5-phosphoribosyl-5-carboxyaminoimidazole  (cytosol)
   Genes: PP_5336

12. Phosphoribosylaminoimidazolecarboxamide formyltransferase, EC 2.1.2.3
   10-Formyltetrahydrofolate + 5-Amino-1-(5-Phospho-D-ribosyl)imidazole-4-carboxamide <=> 5-Formamido-1-(5-phospho-D-ribosyl)imidazole-4-carboxamide + 5,6,7,8-Tetrahydrofolate  (cytosol)
   Genes: PP_4822

13. IMP cyclohydrolase, EC 2.1.2.3, 3.5.4.10
   IMP C10H11N4O8P + H2O <=> 5-Formamido-1-(5-phospho-D-ribosyl)imidazole-4-carboxamide  (cytosol)
   Genes: PP_4822

14. GAR transformylase-T, EC 2.1.2, 2.1.2.-
   ATP C10H12N5O13P3 + Formate + N1-(5-Phospho-D-ribosyl)glycinamide => ADP C10H12N5O10P2 + N2-Formyl-N1-(5-phospho-D-ribosyl)glycinamide + H+ + Phosphate  (cytosol)
   Genes: PP_1457

15. IMP dehydrogenase, EC 1.1.1.205
   IMP C10H11N4O8P + H2O + NAD+ => H+ + NADH + Xanthosine 5'-phosphate  (cytosol)
   Genes: PP_1031

16. GMP synthase, EC 6.3.5.2
   ATP C10H12N5O13P3 + L-Glutamine + H2O + Xanthosine 5'-phosphate => AMP C10H12N5O7P + L-Glutamate + 2 H+ + GMP C10H12N5O8P + Diphosphate  (cytosol)
   Genes: PP_1032

17. Orotidine-5'-phosphate decarboxylase, EC 4.1.1.23
   H+ + Orotidine 5'-phosphate => CO2 + UMP C9H11N2O9P  (cytosol)
   Genes: PP_1815

18. Phosphoribosylaminoimidazolesuccinocarboxamide synthase, EC 6.3.2.6
   5-amino-1-(5-phospho-D-ribosyl)imidazole-4-carboxylate + ATP C10H12N5O13P3 + L-Aspartate => (S)-2-[5-Amino-1-(5-phospho-D-ribosyl)imidazole-4-carboxamido]succinate + ADP C10H12N5O10P2 + H+ + Phosphate  (cytosol)
   Genes: PP_1240

19. Adenylosuccinate lyase, EC 4.3.2.2
   (S)-2-[5-Amino-1-(5-phospho-D-ribosyl)imidazole-4-carboxamido]succinate <=> 5-Amino-1-(5-Phospho-D-ribosyl)imidazole-4-carboxamide + Fumarate  (cytosol)
   Genes: PP_4016

20. Fumarate dependent DHORD, EC 1.3.98.1
   Fumarate + (S)-Dihydroorotate => Orotate C5H3N2O4 + Succinate  (cytosol)
   Genes: PP_2095

21. Adenylsuccinate lyase, EC 4.3.2.2
   N6-(1,2-Dicarboxyethyl)-AMP <=> AMP C10H12N5O7P + Fumarate  (cytosol)
   Genes: PP_4016

22. Phosphoribosylaminoimidazolesuccinocarboxamide synthase, EC 6.3.2.6
   5-amino-1-(5-phospho-D-ribosyl)imidazole-4-carboxylate + ATP C10H12N5O13P3 + L-Aspartate => (S)-2-[5-Amino-1-(5-phospho-D-ribosyl)imidazole-4-carboxamido]succinate + ADP C10H12N5O10P2 + H+ + Phosphate  (cytosol)
   Genes: PP_1240

23. Adenylosuccinate synthase, EC 6.3.4.4
   L-Aspartate + IMP C10H11N4O8P + GTP C10H12N5O14P3 => N6-(1,2-Dicarboxyethyl)-AMP + GDP C10H12N5O11P2 + 2 H+ + Phosphate  (cytosol)
   Genes: PP_4889

Genes: PP_4998, PP_4999, PP_1610, PP_2095, PP_1086, PP_1664, PP_1457, PP_2000, PP_1032, PP_4822, PP_1031, PP_1815, PP_5291, PP_1665, PP_1240, PP_1037, PP_4016, PP_4889, PP_5335, PP_5336